One subsystem of Gut microbiome atlas model msp_0275, a genome-scale metabolic model of Prevotella stercorea (metagenomic species pangenome msp_0275): 4 reactions.
The model file names no subsystems; reactions are grouped by the subsystem or pathway that their identifiers have in BiGG, VMH, KEGG or MetaCyc, so a group may be only a fragment of its pathway.

- NADH + 2 H+ + Hydroxylamine → H2O + NAD + NH3 in the cytosol. Ammonia:(acceptor) oxidoreductase (EC 1.7.1.10, 1.7.99.1), no gene assigned.
- ADP + Carbamoylphosphate → ATP + H+ + Carbamate in the cytosol. ATP:carbamate phosphotransferase (EC 2.7.2.2), no gene assigned.
- 2 H2O + NH3 + 6 Cytochrome c3+ → 8 H+ + Nitrite + 6 Cytochrome c2+ in the cytosol. ammonia:ferricytochrome-c oxidoreductase (EC 1.7.2.2), no gene assigned.
- O2 + FMNH2 + Ethylnitronate → H2O + FMN + Acetaldehyde + Nitrite in the cytosol. ethylnitronate:oxygen 2-oxidoreductase (nitrite-forming) (EC 1.13.12.16), no gene assigned.

Subsystem: Nitrogen metabolism